AGORA2 Salmonella enterica subsp enterica serovar Enteritidis str 648898 4 5: Methane metabolism
Organism: Salmonella enterica subsp enterica serovar Enteritidis str 648898 4 5
5 reactions and 5 genes.

- D-arabino-6-Phospho-hex-3-ulose ⇌ D-Fructose 6-phosphate in the cytosol. 6-phospho-3-hexuloisomerase (EC 5.3.1.27), encoded by SEEE9845_RS45940 or WP_001149563.1.
- alpha,beta-Dihydroxyethyl-ThDP + formaldehyde ⇌ glycerone + H+ + Thiamine diphosphate in the cytosol. alpha,beta-Dihydroxyethyl-TPP:formaldehyde glycolaldehydetransferase, encoded by WP_000006777.1.
- formaldehyde + D-xylulose 5-phosphate(2-) ⇌ glycerone + Glyceraldehyde 3-phosphate in the cytosol. D-Xylulose-5-phosphate:formaldehyde glycolaldehydetransferase, encoded by WP_000006777.1.
- hydroxymethylglutathione + NAD+ ⇌ S-formylglutathionate(1-) + H+ + NADH in the cytosol. formaldehyde dehydrogenase (EC 1.1.1, 1.1.1.284), encoded by SEEE9845_RS34845.
- S-(hydroxymethyl)glutathione(1-) + NADP+ ⇌ S-formylglutathionate(1-) + H+ + NADPH in the cytosol. S-(hydroxymethyl)glutathione:NADP+ oxidoreductase (EC 1.1.1.284), encoded by WP_000646124.1 or SEEE9845_RS34845.